Bifidobacterium longum longum ATCC 55813 (cgj-tang/MAMBO_MCMC_run): Glycerophospholipid metabolism
Organism: Bifidobacterium longum
88 reactions and 8 genes.
The model file names no subsystems; reactions are grouped by the subsystem or pathway that their identifiers have in BiGG, VMH, KEGG or MetaCyc, so a group may be only a fragment of its pathway.

- 1-tetradecanoyl-sn-glycerol 3-phosphate + Tetradecanoyl-CoA (n-C14:0CoA) → Coenzyme A + 1,2-ditetradecanoyl-sn-glycerol 3-phosphate in the cytosol. myristoyl-1-acylglycerol-3-phosphate O-acyltransferase (EC 2.3.1.51), encoded by 0000000.0.peg.1451 or 0000000.0.peg.1797.
- CTP + proton + 1,2-ditetradecanoyl-sn-glycerol 3-phosphate → CDP-1,2-ditetradecanoylglycerol + Diphosphate in the cytosol. CDP-diacylglycerol synthetase (n-C14:0) (EC 2.7.7.41), encoded by 0000000.0.peg.1239.
- CDP-1,2-ditetradecanoylglycerol + Glycerol 3-phosphate → CMP + proton + Phosphatidylglycerophosphate (ditetradecanoyl, n-C14:0) in the cytosol. Phosphatidylglycerol synthase (n-C14:0) (EC 2.7.8.5), encoded by 0000000.0.peg.1167 or 0000000.0.peg.1438.
- 1-hexadecanoyl-sn-glycerol 3-phosphate + Palmitoyl-CoA (n-C16:0CoA) → Coenzyme A + 1,2-dihexadecanoyl-sn-glycerol 3-phosphate in the cytosol. palmitoyl-1-acylglycerol-3-phosphate O-acyltransferase (EC 2.3.1.51), encoded by 0000000.0.peg.1451 or 0000000.0.peg.1797.
- CTP + proton + 1,2-dihexadecanoyl-sn-glycerol 3-phosphate → CDP-1,2-dihexadecanoylglycerol + Diphosphate in the cytosol. CDP-diacylglycerol synthetase (n-C16:0) (EC 2.7.7.41), encoded by 0000000.0.peg.1239.
- CDP-1,2-dihexadecanoylglycerol + Glycerol 3-phosphate → CMP + proton + Phosphatidylglycerophosphate (dihexadecanoyl, n-C16:0) in the cytosol. Phosphatidylglycerol synthase (n-C16:0) (EC 2.7.8.5), encoded by 0000000.0.peg.1167 or 0000000.0.peg.1438.
- 1-octadecanoyl-sn-glycerol 3-phosphate + Stearoyl-CoA (n-C18:0CoA) → Coenzyme A + 1,2-dioctadecanoyl-sn-glycerol 3-phosphate in the cytosol. stearoyl-1-acylglycerol-3-phosphate O-acyltransferase (EC 2.3.1.51), encoded by 0000000.0.peg.1451 or 0000000.0.peg.1797.
- CTP + proton + 1,2-dioctadecanoyl-sn-glycerol 3-phosphate → CDP-1,2-dioctadecanoylglycerol + Diphosphate in the cytosol. CDP-diacylglycerol synthetase (n-C18:0) (EC 2.7.7.41), encoded by 0000000.0.peg.1239.
- CDP-1,2-dioctadecanoylglycerol + Glycerol 3-phosphate → CMP + proton + Phosphatidylglycerophosphate (dioctadecanoyl, n-C18:0) in the cytosol. Phosphatidylglycerol synthase (n-C18:0) (EC 2.7.8.5), encoded by 0000000.0.peg.1167 or 0000000.0.peg.1438.
- 1-anteisopentadecanoyl-sn-glycerol 3-phosphate (12-methyl-tetradecanoyl, anteiso-C15) + fa4coa,Anteiso-C15:0 CoA Anteisopentadecanoyl-CoA → Coenzyme A + proton + 1,2-dianteisopentadecanoyl-sn-glycerol 3-phosphate (12-methyl-tetradecanoyl, anteiso-C15) in the cytosol. anteisopentadecanoyl-1-acylglycerol-3-phosphate O-acyltransferase (EC 2.3.1.51), encoded by 0000000.0.peg.1451 or 0000000.0.peg.1797.
- CTP + proton + 1,2-dianteisopentadecanoyl-sn-glycerol 3-phosphate (12-methyl-tetradecanoyl, anteiso-C15) → CDP-1,2-dianteisopentadecanoylglycerol (12-methyl-tetradecanoyl, anteiso-C15) + Diphosphate in the cytosol. anteisopentadecanoyl-phosphatidate cytidylyltransferase (EC 2.7.7.41), encoded by 0000000.0.peg.1239.
- CDP-1,2-dianteisopentadecanoylglycerol (12-methyl-tetradecanoyl, anteiso-C15) + Glycerol 3-phosphate → CMP + proton + Phosphatidylglycerophosphate (12-methyl-tetradecanoyl, anteiso-C15) in the cytosol. anteisopentadecanoyl-CDPdiacylglycerolsn-glycerol-3-phosphate 3-phosphatidyltransferase (EC 2.7.8.5), encoded by 0000000.0.peg.1167 or 0000000.0.peg.1438.
- 1-anteisoheptadecanoyl-sn-glycerol 3-phosphate (14-methyl-hexadecanoyl, anteiso-C17) + fa12coa,Anteiso-C17:0 CoA Anteisoheptadecanoyl-CoA → Coenzyme A + 1,2-dianteisoheptadecanoyl-sn-glycerol 3-phosphate (14-methyl-hexadecanoyl, anteiso-C17) in the cytosol. anteisoheptadecanoyl-1-acylglycerol-3-phosphate O-acyltransferase (EC 2.3.1.51), encoded by 0000000.0.peg.1451 or 0000000.0.peg.1797.
- CTP + proton + 1,2-dianteisoheptadecanoyl-sn-glycerol 3-phosphate (14-methyl-hexadecanoyl, anteiso-C17) → CDP-1,2-dianteisoheptadecanoylglycerol (14-methyl-hexadecanoyl, anteiso-C17) + Diphosphate in the cytosol. anteisoheptadecanoyl-phosphatidate cytidylyltransferase (EC 2.7.7.41), encoded by 0000000.0.peg.1239.
- CDP-1,2-dianteisoheptadecanoylglycerol (14-methyl-hexadecanoyl, anteiso-C17) + Glycerol 3-phosphate → CMP + proton + Phosphatidylglycerophosphate (14-methyl-hexadecanoyl, anteiso-C17) in the cytosol. anteisoheptadecanoyl-CDPdiacylglycerolsn-glycerol-3-phosphate 3-phosphatidyltransferase (EC 2.7.8.5), encoded by 0000000.0.peg.1167 or 0000000.0.peg.1438.
- 1-isotetradecanoyl-sn-glycerol 3-phosphate (12-methyl-tridecanoyl, iso-C14) + fa1coa,Iso-C14:0 CoA Isotetradecanoyl-CoA → Coenzyme A + proton + 1,2-diisotetradecanoyl-sn-glycerol 3-phosphate (12-methyl-tridecanoyl, iso-C14) in the cytosol. isotetradecanoyl-1-acylglycerol-3-phosphate O-acyltransferase (EC 2.3.1.51), encoded by 0000000.0.peg.1451 or 0000000.0.peg.1797.
- CTP + proton + 1,2-diisotetradecanoyl-sn-glycerol 3-phosphate (12-methyl-tridecanoyl, iso-C14) → CDP-1,2-diisotetradecanoylglycerol (12-methyl-tridecanoyl, iso-C14) + Diphosphate in the cytosol. isotetradecanoyl-phosphatidate cytidylyltransferase (EC 2.7.7.41), encoded by 0000000.0.peg.1239.
- CDP-1,2-diisotetradecanoylglycerol (12-methyl-tridecanoyl, iso-C14) + Glycerol 3-phosphate → CMP + proton + Phosphatidylglycerophosphate (12-methyltridecanoyl, iso-C14) in the cytosol. isotetradecanoyl-CDPdiacylglycerolsn-glycerol-3-phosphate 3-phosphatidyltransferase (EC 2.7.8.5), encoded by 0000000.0.peg.1167 or 0000000.0.peg.1438.
- 1-isopentadecanoyl-sn-glycerol 3-phosphate (13-methyl-tetradecanoyl, iso-C15) + fa3coa,Iso-C15:0 CoA Isopentadecanoyl-CoA → Coenzyme A + proton + 1,2-diisopentadecanoyl-sn-glycerol 3-phosphate (13-methyl-tetradecanoyl, iso-C15) in the cytosol. isopentadecanoyl-1-acylglycerol-3-phosphate O-acyltransferase (EC 2.3.1.51), encoded by 0000000.0.peg.1451 or 0000000.0.peg.1797.
- CTP + proton + 1,2-diisopentadecanoyl-sn-glycerol 3-phosphate (13-methyl-tetradecanoyl, iso-C15) → CDP-1,2-diisopentadecanoylglycerol (13-methyl-tetradecanoyl, iso-C15) + Diphosphate in the cytosol. isopentadecanoyl-phosphatidate cytidylyltransferase (EC 2.7.7.41), encoded by 0000000.0.peg.1239.
- CDP-1,2-diisopentadecanoylglycerol (13-methyl-tetradecanoyl, iso-C15) + Glycerol 3-phosphate → CMP + proton + Phosphatidylglycerophosphate (13-methyltetradecanoyl, iso-C15) in the cytosol. isopentadecanoyl-CDPdiacylglycerolsn-glycerol-3-phosphate 3-phosphatidyltransferase (EC 2.7.8.5), encoded by 0000000.0.peg.1167 or 0000000.0.peg.1438.
- 1-isohexadecanoyl-sn-glycerol 3-phosphate (14-methyl-pentadecanoyl, iso-C16) + fa6coa,Iso-C16:0 CoA Isohexadecanoyl-CoA → Coenzyme A + proton + 1,2-diisohexadecanoyl-sn-glycerol 3-phosphate (14-methyl-pentadecanoyl, iso-C16) in the cytosol. isohexadecanoyl-1-acylglycerol-3-phosphate O-acyltransferase (EC 2.3.1.51), encoded by 0000000.0.peg.1451 or 0000000.0.peg.1797.
- CTP + proton + 1,2-diisohexadecanoyl-sn-glycerol 3-phosphate (14-methyl-pentadecanoyl, iso-C16) → CDP-1,2-diisohexadecanoylglycerol (14-methyl-pentadecanoyl, iso-C16) + Diphosphate in the cytosol. isohexadecanoyl-phosphatidate cytidylyltransferase (EC 2.7.7.41), encoded by 0000000.0.peg.1239.
- CDP-1,2-diisohexadecanoylglycerol (14-methyl-pentadecanoyl, iso-C16) + Glycerol 3-phosphate → CMP + proton + Phosphatidylglycerophosphate (14-methylpentadecanoyl, iso-C16) in the cytosol. isohexadecanoyl-CDPdiacylglycerolsn-glycerol-3-phosphate 3-phosphatidyltransferase (EC 2.7.8.5), encoded by 0000000.0.peg.1167 or 0000000.0.peg.1438.
- 1-isoheptadecanoyl-sn-glycerol 3-phosphate (15-methyl-hexadecanoyl, iso-C17) + fa11coa, Iso-C17:0 CoA Isoheptadecanoyl-CoA → Coenzyme A + 1,2-diisoheptadecanoyl-sn-glycerol 3-phosphate (15-methyl-hexadecanoyl, iso-C17) in the cytosol. isoheptadecanoyl-1-acylglycerol-3-phosphate O-acyltransferase (EC 2.3.1.51), encoded by 0000000.0.peg.1451 or 0000000.0.peg.1797.
- CTP + proton + 1,2-diisoheptadecanoyl-sn-glycerol 3-phosphate (15-methyl-hexadecanoyl, iso-C17) → CDP-1,2-diisoheptadecanoylglycerol (15-methyl-hexadecanoyl, iso-C17) + Diphosphate in the cytosol. isoheptadecanoyl-phosphatidate cytidylyltransferase (EC 2.7.7.41), encoded by 0000000.0.peg.1239.
- CDP-1,2-diisoheptadecanoylglycerol (15-methyl-hexadecanoyl, iso-C17) + Glycerol 3-phosphate → CMP + proton + Phosphatidylglycerophosphate (15-methyl-hexadecanoyl, iso-C17) in the cytosol. isoheptadecanoyl-CDPdiacylglycerolsn-glycerol-3-phosphate 3-phosphatidyltransferase (EC 2.7.8.5), encoded by 0000000.0.peg.1167 or 0000000.0.peg.1438.
- 1-acyl-sn-glycerol 3-phosphate(2-) + Dodecanoyl-ACP (n-C12:0ACP) → acyl carrier protein + 1,2-didodecanoyl-sn-glycerol 3-phosphate in the cytosol. 1-tetradecanoyl-sn-glycerol 3-phosphate O-acyltransferase (n-C12:0) (EC 2.3.1.51), encoded by 0000000.0.peg.1451 or 0000000.0.peg.1797.
- CTP + proton + 1,2-didodecanoyl-sn-glycerol 3-phosphate → CDP-1,2-didodecanoylglycerol + Diphosphate in the cytosol. CDP-diacylglycerol synthetase (n-C12:0) (EC 2.7.7.41), encoded by 0000000.0.peg.1239.
- CDP-1,2-didodecanoylglycerol + Glycerol 3-phosphate → CMP + proton + Phosphatidylglycerophosphate (didodecanoyl, n-C12:0) in the cytosol. Phosphatidylglycerol synthase (n-C12:0) (EC 2.7.8.5), encoded by 0000000.0.peg.1167 or 0000000.0.peg.1438.
- 1-tetradecanoyl-sn-glycerol 3-phosphate + Myristoyl-ACP (n-C14:0ACP) → acyl carrier protein + 1,2-ditetradecanoyl-sn-glycerol 3-phosphate in the cytosol. 1-tetradecanoyl-sn-glycerol 3-phosphate O-acyltransferase (n-C14:0) (EC 2.3.1.51), encoded by 0000000.0.peg.1451 or 0000000.0.peg.1797.
- 1-tetradec-7-enoyl-sn-glycerol 3-phosphate + cis-tetradec-7-enoyl-[acyl-carrier protein] (n-C14:1) → acyl carrier protein + 1,2-ditetradec-7-enoyl-sn-glycerol 3-phosphate in the cytosol. 1-tetradec-7-enoyl-sn-glycerol 3-phosphate O-acyltransferase (n-C14:1) (EC 2.3.1.51), encoded by 0000000.0.peg.1451 or 0000000.0.peg.1797.
- CTP + proton + 1,2-ditetradec-7-enoyl-sn-glycerol 3-phosphate → CDP-1,2-ditetradec-7-enoylglycerol + Diphosphate in the cytosol. CDP-diacylglycerol synthetase (n-C14:1) (EC 2.7.7.41), encoded by 0000000.0.peg.1239.
- CDP-1,2-ditetradec-7-enoylglycerol + Glycerol 3-phosphate → CMP + proton + Phosphatidylglycerophosphate (ditetradec-7-enoyl, n-C14:1) in the cytosol. Phosphatidylglycerol synthase (n-C14:1) (EC 2.7.8.5), encoded by 0000000.0.peg.1167 or 0000000.0.peg.1438.
- 1-hexadecanoyl-sn-glycerol 3-phosphate + Palmitoyl-ACP (n-C16:0ACP) → acyl carrier protein + 1,2-dihexadecanoyl-sn-glycerol 3-phosphate in the cytosol. 1-hexadecanoyl-sn-glycerol 3-phosphate O-acyltransferase (n-C16:0) (EC 2.3.1.51), encoded by 0000000.0.peg.1451 or 0000000.0.peg.1797.
- 1-hexadec-9-enoyl-sn-glycerol 3-phosphate + cis-hexadec-9-enoyl-[acyl-carrier protein] (n-C16:1) → acyl carrier protein + 1,2-dihexadec-9-enoyl-sn-glycerol 3-phosphate in the cytosol. 1-hexadec-7-enoyl-sn-glycerol 3-phosphate O-acyltransferase (n-C16:1) (EC 2.3.1.51), encoded by 0000000.0.peg.1451 or 0000000.0.peg.1797.
- CTP + proton + 1,2-dihexadec-9-enoyl-sn-glycerol 3-phosphate → CDP-1,2-dihexadec-9-enoylglycerol + Diphosphate in the cytosol. CDP-diacylglycerol synthetase (n-C16:1) (EC 2.7.7.41), encoded by 0000000.0.peg.1239.
- CDP-1,2-dihexadec-9-enoylglycerol + Glycerol 3-phosphate → CMP + proton + Phosphatidylglycerophosphate (dihexadec-9-enoyl, n-C16:1) in the cytosol. Phosphatidylglycerol synthase (n-C16:1) (EC 2.7.8.5), encoded by 0000000.0.peg.1167 or 0000000.0.peg.1438.
- 1-octadecanoyl-sn-glycerol 3-phosphate + Octadecanoyl-ACP (n-C18:0ACP) → acyl carrier protein + 1,2-dioctadecanoyl-sn-glycerol 3-phosphate in the cytosol. 1-octadecanoyl-sn-glycerol 3-phosphate O-acyltransferase (n-C18:0) (EC 2.3.1.51), encoded by 0000000.0.peg.1451 or 0000000.0.peg.1797.
- 1-octadec-11-enoyl-sn-glycerol 3-phosphate + cis-octadec-11-enoyl-[acyl-carrier protein] (n-C18:1) → acyl carrier protein + 1,2-dioctadec-11-enoyl-sn-glycerol 3-phosphate in the cytosol. 1-octadec-7-enoyl-sn-glycerol 3-phosphate O-acyltransferase (n-C18:1) (EC 2.3.1.51), encoded by 0000000.0.peg.1451 or 0000000.0.peg.1797.
- CTP + proton + 1,2-dioctadec-11-enoyl-sn-glycerol 3-phosphate → CDP-1,2-dioctadec-11-enoylglycerol + Diphosphate in the cytosol. CDP-diacylglycerol synthetase (n-C18:1) (EC 2.7.7.41), encoded by 0000000.0.peg.1239.
- CDP-1,2-dioctadec-11-enoylglycerol + Glycerol 3-phosphate → CMP + proton + Phosphatidylglycerophosphate (dioctadec-11-enoyl, n-C18:1) in the cytosol. Phosphatidylglycerol synthase (n-C18:1) (EC 2.7.8.5), encoded by 0000000.0.peg.1167 or 0000000.0.peg.1438.
- sn-Glycero-3-phosphocholine + Water → Choline + Glycerol 3-phosphate + proton in the cytosol. Glycerophosphodiester phosphodiesterase (Glycerophosphocholine) (EC 3.1.4.46), encoded by 0000000.0.peg.1064.
- Glycerol 3-phosphate + Nicotinamide adenine dinucleotide ⇌ Dihydroxyacetone phosphate + proton + Nicotinamide adenine dinucleotide - reduced in the cytosol. glycerol-3-phosphate dehydrogenase (NAD) (EC 1.1.1.94), encoded by 0000000.0.peg.1798.
- 1-acyl-sn-glycerol 3-phosphate(2-) + Water → laurate + Glycerol 3-phosphate + proton in the cytosol. Lysophospholipase L1 (2-acylglycerophosphotidate, n-C12:0) (EC 3.1.1.5), encoded by 0000000.0.peg.1506.
- 1-tetradecanoyl-sn-glycerol 3-phosphate + Water → Glycerol 3-phosphate + proton + tetradecanoate (n-C14:0) in the cytosol. Lysophospholipase L1 (2-acylglycerophosphotidate, n-C14:0) (EC 3.1.1.5), encoded by 0000000.0.peg.1506.
- 1-tetradec-7-enoyl-sn-glycerol 3-phosphate + Water → Glycerol 3-phosphate + proton + tetradecenoate (n-C14:1) in the cytosol. Lysophospholipase L1 (2-acylglycerophosphotidate, n-C14:1) (EC 3.1.1.5), encoded by 0000000.0.peg.1506.
- 1-hexadecanoyl-sn-glycerol 3-phosphate + Water → Glycerol 3-phosphate + proton + Hexadecanoate (n-C16:0) in the cytosol. Lysophospholipase L1 (2-acylglycerophosphotidate, n-C16:0) (EC 3.1.1.5), encoded by 0000000.0.peg.1506.
- 1-hexadec-9-enoyl-sn-glycerol 3-phosphate + Water → Glycerol 3-phosphate + proton + Hexadecenoate (n-C16:1) in the cytosol. Lysophospholipase L1 (2-acylglycerophosphotidate, n-C16:1) (EC 3.1.1.5), encoded by 0000000.0.peg.1506.
- 1-octadecanoyl-sn-glycerol 3-phosphate + Water → Glycerol 3-phosphate + proton + octadecanoate (n-C18:0) in the cytosol. Lysophospholipase L1 (2-acylglycerophosphotidate, n-C18:0) (EC 3.1.1.5), encoded by 0000000.0.peg.1506.
- 1-octadec-11-enoyl-sn-glycerol 3-phosphate + Water → Glycerol 3-phosphate + proton + octadecenoate (n-C18:1) in the cytosol. Lysophospholipase L1 (2-acylglycerophosphotidate, n-C18:1) (EC 3.1.1.5), encoded by 0000000.0.peg.1506.
- 1-Acyl-sn-glycero-3-phosphoethanolamine (n-C12:0) + Water → laurate + sn-Glycero-3-phosphoethanolamine + proton in the cytosol. Lysophospholipase L1 (2-acylglycerophosphoethanolamine, n-C12:0) (EC 3.1.1.5), encoded by 0000000.0.peg.1506.
- sn-Glycero-3-phosphoethanolamine + Water → etha + Glycerol 3-phosphate + proton in the cytosol. Glycerophosphodiester phosphodiesterase (Glycerophosphoethanolamine) (EC 3.1.4.46), encoded by 0000000.0.peg.1064.
- 1-Acyl-sn-glycero-3-phosphoethanolamine (n-C14:0) + Water → sn-Glycero-3-phosphoethanolamine + proton + tetradecanoate (n-C14:0) in the cytosol. Lysophospholipase L1 (2-acylglycerophosphoethanolamine, n-C14:0) (EC 3.1.1.5), encoded by 0000000.0.peg.1506.
- 1-Acyl-sn-glycero-3-phosphoethanolamine (n-C14:1) + Water → sn-Glycero-3-phosphoethanolamine + proton + tetradecenoate (n-C14:1) in the cytosol. Lysophospholipase L1 (2-acylglycerophosphoethanolamine, n-C14:1) (EC 3.1.1.5), encoded by 0000000.0.peg.1506.
- 1-Acyl-sn-glycero-3-phosphoethanolamine (n-C16:0) + Water → sn-Glycero-3-phosphoethanolamine + proton + Hexadecanoate (n-C16:0) in the cytosol. Lysophospholipase L1 (2-acylglycerophosphoethanolamine, n-C16:0) (EC 3.1.1.5), encoded by 0000000.0.peg.1506.
- 1-Acyl-sn-glycero-3-phosphoethanolamine (n-C16:1) + Water → sn-Glycero-3-phosphoethanolamine + proton + Hexadecenoate (n-C16:1) in the cytosol. Lysophospholipase L1 (2-acylglycerophosphoethanolamine, n-C16:1) (EC 3.1.1.5), encoded by 0000000.0.peg.1506.
- 1-Acyl-sn-glycero-3-phosphoethanolamine (n-C18:0) + Water → sn-Glycero-3-phosphoethanolamine + proton + octadecanoate (n-C18:0) in the cytosol. Lysophospholipase L1 (2-acylglycerophosphoethanolamine, n-C18:0) (EC 3.1.1.5), encoded by 0000000.0.peg.1506.
- 1-Acyl-sn-glycero-3-phosphoethanolamine (n-C18:1) + Water → sn-Glycero-3-phosphoethanolamine + proton + octadecenoate (n-C18:1) in the cytosol. Lysophospholipase L1 (2-acylglycerophosphoethanolamine, n-C18:1) (EC 3.1.1.5), encoded by 0000000.0.peg.1506.
- 1-Acyl-sn-glycero-3-phosphoglycerol (n-C12:0) + Water → laurate + Glycerophosphoglycerol + proton in the cytosol. Lysophospholipase L1 (2-acylglycerophosphoglycerol, n-C12:0) (EC 3.1.1.5), encoded by 0000000.0.peg.1506.
- Glycerophosphoglycerol + Water → Glycerol 3-phosphate + Glycerol + proton in the cytosol. Glycerophosphodiester phosphodiesterase (Glycerophosphoglycerol) (EC 3.1.4.46), encoded by 0000000.0.peg.1064.
- 1-Acyl-sn-glycero-3-phosphoglycerol (n-C14:0) + Water → Glycerophosphoglycerol + proton + tetradecanoate (n-C14:0) in the cytosol. Lysophospholipase L1 (2-acylglycerophosphoglycerol, n-C14:0) (EC 3.1.1.5), encoded by 0000000.0.peg.1506.
- 1-Acyl-sn-glycero-3-phosphoglycerol (n-C14:1) + Water → Glycerophosphoglycerol + proton + tetradecenoate (n-C14:1) in the cytosol. Lysophospholipase L1 (2-acylglycerophosphoglycerol, n-C14:1) (EC 3.1.1.5), encoded by 0000000.0.peg.1506.
- 1-Acyl-sn-glycero-3-phosphoglycerol (n-C16:0) + Water → Glycerophosphoglycerol + proton + Hexadecanoate (n-C16:0) in the cytosol. Lysophospholipase L1 (2-acylglycerophosphoglycerol, n-C16:0) (EC 3.1.1.5), encoded by 0000000.0.peg.1506.
- 1-Acyl-sn-glycero-3-phosphoglycerol (n-C16:1) + Water → Glycerophosphoglycerol + proton + Hexadecenoate (n-C16:1) in the cytosol. Lysophospholipase L1 (2-acylglycerophosphoglycerol, n-C16:1) (EC 3.1.1.5), encoded by 0000000.0.peg.1506.
- 1-Acyl-sn-glycero-3-phosphoglycerol (n-C18:0) + Water → Glycerophosphoglycerol + proton + octadecanoate (n-C18:0) in the cytosol. Lysophospholipase L1 (2-acylglycerophosphoglycerol, n-C18:0) (EC 3.1.1.5), encoded by 0000000.0.peg.1506.
- 1-Acyl-sn-glycero-3-phosphoglycerol (n-C18:1) + Water → Glycerophosphoglycerol + proton + octadecenoate (n-C18:1) in the cytosol. Lysophospholipase L1 (2-acylglycerophosphoglycerol, n-C18:1) (EC 3.1.1.5), encoded by 0000000.0.peg.1506.
- 2-dodecanoyl-sn-glycerol 3-phosphate + Water → laurate + Glycerol 3-phosphate + 2 proton in the cytosol. Lysophospholipase L2 (2-acylglycerophosphotidate, n-C12:0) (EC 3.1.1.5), encoded by 0000000.0.peg.1506.
- 2-tetradecanoyl-sn-glycerol 3-phosphate + Water → Glycerol 3-phosphate + 2 proton + tetradecanoate (n-C14:0) in the cytosol. Lysophospholipase L2 (2-acylglycerophosphotidate, n-C14:0) (EC 3.1.1.5), encoded by 0000000.0.peg.1506.
- 2-tetradec-7-enoyl-sn-glycerol 3-phosphate + Water → Glycerol 3-phosphate + 2 proton + tetradecenoate (n-C14:1) in the cytosol. Lysophospholipase L2 (2-acylglycerophosphotidate, n-C14:1) (EC 3.1.1.5), encoded by 0000000.0.peg.1506.
- 2-hexadecanoyl-sn-glycerol 3-phosphate + Water → Glycerol 3-phosphate + 2 proton + Hexadecanoate (n-C16:0) in the cytosol. Lysophospholipase L2 (2-acylglycerophosphotidate, n-C16:0) (EC 3.1.1.5), encoded by 0000000.0.peg.1506.
- 2-hexadec-9-enoyl-sn-glycerol 3-phosphate + Water → Glycerol 3-phosphate + 2 proton + Hexadecenoate (n-C16:1) in the cytosol. Lysophospholipase L2 (2-acylglycerophosphotidate, n-C16:1) (EC 3.1.1.5), encoded by 0000000.0.peg.1506.
- 2-octadecanoyl-sn-glycerol 3-phosphate + Water → Glycerol 3-phosphate + 2 proton + octadecanoate (n-C18:0) in the cytosol. Lysophospholipase L2 (2-acylglycerophosphotidate, n-C18:0) (EC 3.1.1.5), encoded by 0000000.0.peg.1506.
- 2-octadec-11-enoyl-sn-glycerol 3-phosphate + Water → Glycerol 3-phosphate + 2 proton + octadecenoate (n-C18:1) in the cytosol. Lysophospholipase L2 (2-acylglycerophosphotidate, n-C18:1) (EC 3.1.1.5), encoded by 0000000.0.peg.1506.
- 2-Acyl-sn-glycero-3-phosphoethanolamine (n-C12:0) + Water → laurate + sn-Glycero-3-phosphoethanolamine + proton in the cytosol. Lysophospholipase L2 (2-acylglycerophosphoethanolamine, n-C12:0) (EC 3.1.1.5), encoded by 0000000.0.peg.1506.
- 2-Acyl-sn-glycero-3-phosphoethanolamine (n-C14:0) + Water → sn-Glycero-3-phosphoethanolamine + proton + tetradecanoate (n-C14:0) in the cytosol. Lysophospholipase L2 (2-acylglycerophosphoethanolamine, n-C14:0) (EC 3.1.1.5), encoded by 0000000.0.peg.1506.
- 2-Acyl-sn-glycero-3-phosphoethanolamine (n-C14:1) + Water → sn-Glycero-3-phosphoethanolamine + proton + tetradecenoate (n-C14:1) in the cytosol. Lysophospholipase L2 (2-acylglycerophosphoethanolamine, n-C14:1) (EC 3.1.1.5), encoded by 0000000.0.peg.1506.
- 2-Acyl-sn-glycero-3-phosphoethanolamine (n-C16:0) + Water → sn-Glycero-3-phosphoethanolamine + proton + Hexadecanoate (n-C16:0) in the cytosol. Lysophospholipase L2 (2-acylglycerophosphoethanolamine, n-C16:0) (EC 3.1.1.5), encoded by 0000000.0.peg.1506.
- 2-Acyl-sn-glycero-3-phosphoethanolamine (n-C16:1) + Water → sn-Glycero-3-phosphoethanolamine + proton + Hexadecenoate (n-C16:1) in the cytosol. Lysophospholipase L2 (2-acylglycerophosphoethanolamine, n-C16:1) (EC 3.1.1.5), encoded by 0000000.0.peg.1506.
- 2-Acyl-sn-glycero-3-phosphoethanolamine (n-C18:0) + Water → sn-Glycero-3-phosphoethanolamine + proton + octadecanoate (n-C18:0) in the cytosol. Lysophospholipase L2 (2-acylglycerophosphoethanolamine, n-C18:0) (EC 3.1.1.5), encoded by 0000000.0.peg.1506.
- 2-Acyl-sn-glycero-3-phosphoethanolamine (n-C18:1) + Water → sn-Glycero-3-phosphoethanolamine + proton + octadecenoate (n-C18:1) in the cytosol. Lysophospholipase L2 (2-acylglycerophosphoethanolamine, n-C18:1) (EC 3.1.1.5), encoded by 0000000.0.peg.1506.
- 2-Acyl-sn-glycero-3-phosphoglycerol (n-C12:0) + Water → laurate + Glycerophosphoglycerol + proton in the cytosol. Lysophospholipase L2 (2-acylglycerophosphoglycerol, n-C12:0) (EC 3.1.1.5), encoded by 0000000.0.peg.1506.
- 2-Acyl-sn-glycero-3-phosphoglycerol (n-C14:0) + Water → Glycerophosphoglycerol + proton + tetradecanoate (n-C14:0) in the cytosol. Lysophospholipase L2 (2-acylglycerophosphoglycerol, n-C14:0) (EC 3.1.1.5), encoded by 0000000.0.peg.1506.
- 2-Acyl-sn-glycero-3-phosphoglycerol (n-C14:1) + Water → Glycerophosphoglycerol + proton + tetradecenoate (n-C14:1) in the cytosol. Lysophospholipase L2 (2-acylglycerophosphoglycerol, n-C14:1) (EC 3.1.1.5), encoded by 0000000.0.peg.1506.
- 2-Acyl-sn-glycero-3-phosphoglycerol (n-C16:0) + Water → Glycerophosphoglycerol + proton + Hexadecanoate (n-C16:0) in the cytosol. Lysophospholipase L2 (2-acylglycerophosphoglycerol, n-C16:0) (EC 3.1.1.5), encoded by 0000000.0.peg.1506.
- 2-Acyl-sn-glycero-3-phosphoglycerol (n-C16:1) + Water → Glycerophosphoglycerol + proton + Hexadecenoate (n-C16:1) in the cytosol. Lysophospholipase L2 (2-acylglycerophosphoglycerol, n-C16:1) (EC 3.1.1.5), encoded by 0000000.0.peg.1506.
- 2-Acyl-sn-glycero-3-phosphoglycerol (n-C18:0) + Water → Glycerophosphoglycerol + proton + octadecanoate (n-C18:0) in the cytosol. Lysophospholipase L2 (2-acylglycerophosphoglycerol, n-C18:0) (EC 3.1.1.5), encoded by 0000000.0.peg.1506.
- 2-Acyl-sn-glycero-3-phosphoglycerol (n-C18:1) + Water → Glycerophosphoglycerol + proton + octadecenoate (n-C18:1) in the cytosol. Lysophospholipase L2 (2-acylglycerophosphoglycerol, n-C18:1) (EC 3.1.1.5), encoded by 0000000.0.peg.1506.

Genes: 0000000.0.peg.1451, 0000000.0.peg.1797, 0000000.0.peg.1239, 0000000.0.peg.1798, 0000000.0.peg.1064, 0000000.0.peg.1506, 0000000.0.peg.1167, 0000000.0.peg.1438